Reactions with no subsystem in Clostridium aceticum DSM 1496
Subsystem of EMBL GEMs Clostridium aceticum DSM 1496, a genome-scale metabolic model of Clostridium aceticum DSM 1496. It holds 20 reactions and 23 genes.

- Nicotinamide adenine dinucleotide + 1-Propanol ⇌ H+ + Nicotinamide adenine dinucleotide - reduced + Propanal in the cytosol. Alcohol dehydrogenase (propanol) (EC 1.1.1.202), encoded by WP_048407555.1.
- Arsenate + Reduced thioredoxin → Arsenite + H2O + Oxidized thioredoxin in the cytosol. Arsenate reductase (thioredoxin) (EC 1.20.4.4), encoded by WP_044825418.1.
- L-Glutamate + Mercaptopyruvate → 2-Oxoglutarate + L-Cysteine in the cytosol. Cysteine transaminase irreversible (EC 2.6.1.3), encoded by WP_044823532.1 or WP_044824446.1.
- L-Cysteine + H+ + Nicotinamide adenine dinucleotide phosphate - reduced → L-Alanine + Hydrogen sulfide + Nicotinamide adenine dinucleotide phosphate in the cytosol. Cysteine lyase (nadph), encoded by WP_044825676.1.
- 0.000215957 10-Formyltetrahydrofolate + 0.497466 L-Alanine + 0.000215957 S-Adenosyl-L-methionine + 0.286451 L-Arginine + 0.233442 L-Asparagine + 0.233442 L-Aspartate + 52.4155 ATP + 0.00504062 Calcium + 0.00504062 Chloride + 0.000557809 Coenzyme A + 9.68419e-05 Co2+ + 0.129292 CTP + 0.000686609 Cu2+ + 0.0886878 L-Cysteine + 0.0253397 DATP + 0.0261638 DCTP + 0.0261638 DGTP + 0.0253397 DTTP + 0.000215957 Flavin adenine dinucleotide oxidized + 0.00650293 Fe2+ + 0.00756142 Fe3+ + 0.254849 L-Glutamine + 0.254849 L-Glutamate + 0.59329 Glycine + 0.208303 GTP + 47.0666 H2O + 0.0917461 L-Histidine + 0.281354 L-Isoleucine + 0.189029 Potassium + 0.436303 L-Leucine + 0.332324 L-Lysine + 0.148832 L-Methionine + 0.00840103 Magnesium + 0.000215957 5,10-Methylenetetrahydrofolate + 0.000669178 Mn2+ + 9.68419e-05 Menaquinol 8 + 0.00177318 Nicotinamide adenine dinucleotide + 0.000432883 Nicotinamide adenine dinucleotide phosphate + 0.179414 L-Phenylalanine + 0.214074 L-Proline + 0.000215957 Pyridoxal 5'-phosphate + 0.000215957 Riboflavin + 0.208977 L-Serine + 0.004201 Sulfate + 0.000215957 5,6,7,8-Tetrahydrofolate + 0.000215957 Thiamine diphosphate + 0.245675 L-Threonine + 0.0550478 L-Tryptophan + 0.133541 L-Tyrosine + 0.0968419 Undecaprenyl-diphospho-N-acetylmuramoyl-(N-acetylglucosamine)-L-ala-D-glu-meso-2,6-diaminopimeloyl-D-ala-D-ala + 0.139553 UTP + 0.409798 L-Valine + 0.000330231 Zinc → 52.2462 ADP + 52.2462 H+ + 52.242 Phosphate + 0.749462 Diphosphate in the cytosol. Biomass reaction, no gene assigned.
- 2 Reduced glutathione + S-Sulfo-L-cysteine ⇌ L-Cysteine + Oxidized glutathione + H+ + Sulfite in the cytosol. SCYSSL, no gene assigned.
- L-Cysteine + O-Succinyl-L-homoserine → H+ + Succinate + L Cystathionine in the cytosol. O succinylhomoserine lyase  L cysteine, encoded by WP_044824842.1.
- H2O + L Cystathionine → 2-Oxobutanoate + L-Cysteine + Ammonium in the cytosol. Cystathionine g lyase, encoded by WP_044824842.1.
- H2O + L Cystathionine → L-Homocysteine + Ammonium + Pyruvate in the cytosol. Cystathionine b lyase, encoded by WP_044824813.1.
- Coenzyme A + Pyruvate + Ferredoxin (oxidized form 4:2) ⇌ Acetyl-CoA + CO2 + H+ + Ferredoxin (reduced form 4:2) in the cytosol. Pyruvate synthase, encoded by WP_044823352.1 or WP_044825529.1.
- H+ + Nicotinamide adenine dinucleotide - reduced + 2 Nicotinamide adenine dinucleotide phosphate + Ferredoxin (reduced form 4:2) → Nicotinamide adenine dinucleotide + 2 Nicotinamide adenine dinucleotide phosphate - reduced + Ferredoxin (oxidized form 4:2) in the cytosol. Ferredoxin : nadp reductase, encoded by WP_044822937.1.
- Acetaldehyde + H2O + Ferredoxin (oxidized form 4:2) → Acetate + 3 H+ + Ferredoxin (reduced form 4:2) in the cytosol. Acetaldehyde:ferredoxin oxidoreductase, encoded by WP_044824935.1.
- 16 ATP + 16 H2O + 4 Ferredoxin (reduced form 4:2) + Nitrogen → 16 ADP + 6 H+ + H2 + 2 Ammonium + 16 Phosphate + 4 Ferredoxin (oxidized form 4:2) in the cytosol. Nitrogenase, encoded by WP_044823638.1 and WP_044823641.1 and WP_044823642.1.
- H2O + Carbon monoxide + Ferredoxin (oxidized form 4:2) → CO2 + 2 H+ + Ferredoxin (reduced form 4:2) in the cytosol. Carbon monoxide dehydrogenase / acetyl-CoA synthase 2, encoded by WP_044823808.1 and WP_044823809.1 and WP_044823810.1.
- 8 H+ + Sulfite + 3 Ferredoxin (reduced form 4:2) → 3 H2O + Hydrogen sulfide + 3 Ferredoxin (oxidized form 4:2) in the cytosol. Sulfite reductase (ferredoxin dependent), encoded by WP_044823194.1 and WP_082139073.1.
- Glutaredoxin (oxidized) + 2 Reduced glutathione → Glutaredoxin (reduced) + Oxidized glutathione in the cytosol. Glutaredoxin reductase (EC 1.8.4.2), encoded by WP_044822954.1.
- 5-Formamido-1-(5-phospho-D-ribosyl)imidazole-4-carboxamide → H2O + IMP in the cytosol. IMP cyclohydrolase (EC 3.5.4.10), encoded by WP_044823231.1.
- (S)-2-Acetolactate + H+ + Nicotinamide adenine dinucleotide phosphate - reduced → (R)-2,3-Dihydroxy-3-methylbutanoate + Nicotinamide adenine dinucleotide phosphate in the cytosol. Acetohydroxy acid isomeroreductase (EC 1.1.1.86), encoded by WP_044823376.1.
- Nicotinate D-ribonucleotide + Diphosphate ⇌ H+ + Nicotinate + 5-Phospho-alpha-D-ribose 1-diphosphate in the cytosol. Nicotinate phosphoribosyltransferase, no gene assigned.
- 3-Phospho-D-glycerate ⇌ D-Glycerate 2-phosphate in the cytosol. Phosphoglycerate mutase (EC 5.4.2.12), encoded by WP_044826394.1.

Genes: WP_048407555.1, WP_044824935.1, WP_044825418.1, WP_044823808.1, WP_044823809.1, WP_044823810.1, WP_044825676.1, WP_044823532.1, WP_044824446.1, WP_044824842.1, WP_044824813.1, WP_044822937.1, WP_044822954.1, WP_044823231.1, WP_044823376.1, WP_044823638.1, WP_044823641.1, WP_044823642.1, WP_044826394.1, WP_044823352.1, WP_044825529.1, WP_044823194.1, WP_082139073.1